A KEGG organism pathway
Organism: Flavobacterium sp. YJ01 (Prokaryotes > Bacteria > Bacteroidota > Flavobacterium)
Genes are placed on KEGG's reference pathway by orthology. The organism may not use every step.
Only part of this genome's gene assignments is listed here.

## Reactions
  Pyruvate => (S)-2-Acetolactate. (S)-2-Acetolactate + CO2 <=> 2 Pyruvate (R00226, EC 2.2.1.6). Catalysed by acetolactate synthase I/II/III large subunit: ilvB (P0R33_00435).

This pathway is Butanoate metabolism - Flavobacterium sp. YJ01.
KEGG pathway fly00650
Class: Metabolism > Carbohydrate metabolism
